Transport [c, g] in Saccharomyces cerevisiae S288C
Subsystem of The Consensus Genome-Scale Metabolic Model of Yeast (hongzhonglu/digital_cell_course), a genome-scale metabolic model of Saccharomyces cerevisiae S288C. It holds 15 reactions and 3 genes.

- GDP-alpha-D-mannose [cytoplasm] + GMP [Golgi] -> GDP-alpha-D-mannose [Golgi] + GMP [cytoplasm]. GDP-mannose antiport, encoded by VRG4. PMID 9395539.
- GDP-alpha-D-mannose [cytoplasm] <-> GDP-alpha-D-mannose [Golgi]. GDP-alpha-D-mannose transport, encoded by VRG4.
- GDP [Golgi] <-> GDP [cytoplasm]. GDP transport, no gene assigned.
- H+ [cytoplasm] <-> H+ [Golgi]. H+ diffusion, no gene assigned.
- H2O [cytoplasm] <-> H2O [Golgi]. water diffusion, no gene assigned.
- ceramide backbone [Golgi] -> ceramide backbone [cytoplasm]. ceramide transport, no gene assigned. pseudo-reaction part of the SLIMEr formalism (PR #112); units in mg/gDWh
- inositol phosphomannosylinositol phosphoceramide backbone [Golgi] -> inositol phosphomannosylinositol phosphoceramide backbone [cytoplasm]. inositol phosphomannosylinositol phosphoceramide transport, no gene assigned. pseudo-reaction part of the SLIMEr formalism (PR #112); units in mg/gDWh
- inositol-P-ceramide backbone [Golgi] -> inositol-P-ceramide backbone [cytoplasm]. inositol-P-ceramide transport, no gene assigned. pseudo-reaction part of the SLIMEr formalism (PR #112); units in mg/gDWh
- mannosylinositol phosphorylceramide backbone [Golgi] -> mannosylinositol phosphorylceramide backbone [cytoplasm]. mannosylinositol phosphorylceramide transport, no gene assigned. pseudo-reaction part of the SLIMEr formalism (PR #112); units in mg/gDWh
- H2O [Golgi] + Ca(2+) [cytoplasm] + ATP [Golgi] -> H+ [Golgi] + phosphate [Golgi] + Ca(2+) [Golgi] + ADP [Golgi]. Calcium-transporting ATPase 2 (EC 3.6.3.8) (Golgi Ca(2+)-ATPase), encoded by PMR1. added after new annotation (PR #142)
- chloride [Golgi] <-> chloride [cytoplasm]. Anion/proton exchange transporter GEF1 (CLC protein GEF1) (ClC-A) (ClC-Y1) (Voltage-gated chloride channel) [Cleaved into: GEF1 N-terminal; GEF1 C-terminal], encoded by GEF1. added after new annotation (PR #142)
- phosphate [cytoplasm] <-> phosphate [Golgi]. phosphate transport, no gene assigned. added after Gapfilling (PR #185); rhea:32823; unknown transporter
- UDP [cytoplasm] <-> UDP [Golgi]. UDP transport, no gene assigned. added after Gapfilling (PR #185); unknown transporter
- UMP [cytoplasm] <-> UMP [Golgi]. UMP transport, no gene assigned. added after Gapfilling (PR #185); rhea:27926; unknown transporter
- UDP-N-acetyl-alpha-D-glucosamine [cytoplasm] <-> UDP-N-acetyl-alpha-D-glucosamine [Golgi]. UDP-N-acetyl-alpha-D-glucosamine transport, no gene assigned. added after Gapfilling (PR #185); seed:rxn09342; unknown transporter

Genes: VRG4, PMR1, GEF1